1217694.0 (lanl/friendlyNets): Glutathione metabolism
Organism: Acinetobacter sp. CIP 64.2
6 reactions and 12 genes.
The model file names no subsystems; reactions are grouped by the subsystem or pathway that their identifiers have in BiGG, VMH, KEGG or MetaCyc, so a group may be only a fragment of its pathway.

reaction | equation | compartment | EC | gene rule | PMID
gamma-L-Glutamyl-L-cysteine:glycine ligase (ADP-forming) | ATP + Glycine + gamma-Glutamylcysteine => ADP + Phosphate + GSH + H+ | cytosol | 6.3.2.3 | ENX18076.1 | -
Glutathione:hydrogen-peroxide oxidoreductase | H2O2 + 2 GSH => Oxidized glutathione + 2 H2O | cytosol | 1.11.1.9 | ENX18075.1 or ENX16235.1 or ENX16090.1 | -
glutathione:NADP+ oxidoreductase | NADP + 2 GSH <=> NADPH + H+ + Oxidized glutathione | cytosol | 1.6.4.2, 1.8.1.7 | ENX15349.1 | -
glutathione gamma-glutamylaminopeptidase | H2O + GSH <=> L-Glutamate + Cys-Gly | cytosol | 2.3.2.2, 3.4.19.13 | ENX17532.1 | -
L-Glutamate:L-cysteine gamma-ligase (ADP-forming) | L-Glutamate + L-Cysteine + ATP => ADP + Phosphate + H+ + gamma-Glutamylcysteine | cytosol | 6.3.2.2 | ENX18487.1 | -
L-cysteinylglycine dipeptidase | H2O + Cys-Gly <=> Glycine + L-Cysteine | cytosol | 3.4.11.1, 3.4.11.2, 3.4.11.23 | ENX16007.1 or ENX12679.1 or ENX15628.1 or ENX12618.1 or ENX16885.1 | -

Genes: ENX18076.1, ENX18487.1, ENX16007.1, ENX12679.1, ENX15628.1, ENX12618.1, ENX16885.1, ENX18075.1, ENX16235.1, ENX16090.1, ENX17532.1, ENX15349.1